PlantCoreMetabolism v1.3.0 (ljs1002/Cannell-et-al-Marchantia-carbon-conversion-efficiency): GDP-glucose biosynthesis
Organism: an organism or community that the file does not name
5 reactions.

reaction | equation | compartment | EC | gene rule | PMID
PHOSPHOGLUCMUT-RXN:|Phosphoglucomutase| | GLC-1-P <-> GLC-6-P | plastid | 5.4.2.2 | - | -
PHOSPHOGLUCMUT-RXN:|Phosphoglucomutase| | GLC-1-P <-> GLC-6-P | cytoplasm | 5.4.2.2 | - | -
2.7.7.34-RXN:Glucose-1-phosphate guanylyltransferase | 0.35 aGTP + 0.65 GTP + H+ + GLC-1-P -> GDP-D-GLUCOSE + 0.65 PPi + 0.35 aPPI | cytoplasm | 2.7.7.34 | - | -
GLUCOKIN-RXN:Glucokinase | 0.65 ATP + beta-D-Glucose + 0.35 aATP -> GLC-6-P + 0.85 H+ + 0.5 aADP + 0.5 ADP | cytoplasm | 2.7.1.2 | - | -
GLUCOKIN-RXN:Glucokinase | 0.1 aATP + 0.9 ATP + beta-D-Glucose -> 0.9 H+ + 0.8 ADP + 0.2 aADP + GLC-6-P | plastid | 2.7.1.2 | - | -